Nostoc-punctiforme (paromita98/RECONSTRUCTION-OF-GENOME-SCALE-METABOLIC-MODEL): L-glutamate degradation V (via hydroxyglutarate)
Organism: Nostoc punctiforme
28 reactions and 3 genes.

1. L-Glutamate:NAD+ oxidoreductase (deaminating) (rxn00182_c0), EC 1.4.1.2
   H2O + NAD + L-Glutamate <-> H+ + NH3 + NADH + 2-Oxoglutarate  (cytosol)

2. (S)-3-Hydroxybutanoyl-CoA:NAD+ oxidoreductase (rxn01451_c0), EC 1.1.1.35
   NAD + (S)-3-Hydroxybutyryl-CoA <-> H+ + NADH + Acetoacetyl-CoA  (cytosol)
   Genes: NC_010628_1_4313348_4312551

3. Acetyl-CoA:acetyl-CoA C-acetyltransferase (rxn00178_c0), EC 2.3.1.16, 2.3.1.9
   2 Acetyl-CoA <-> CoA + Acetoacetyl-CoA  (cytosol)

4. Acetoacetyl-CoA:acetate CoA-transferase (rxn00990_c0), EC 2.8.3.1, 2.8.3.8
   Acetate + Acetoacetyl-CoA <-> Acetyl-CoA + Acetoacetate  (cytosol)
   Genes: NC_010628_1_6325786_6324740

5. butanoyl-CoA:acetyl-CoA C-butanoyltransferase (rxn00874_c0), EC 2.3.1.16
   Acetyl-CoA + Butyryl-CoA <-> CoA + 3-Oxohexanoyl-CoA  (cytosol)

6. (S)-Hydroxyhexanoyl-CoA:NAD+ oxidoreductase (rxn03249_c0), EC 1.1.1.35
   NAD + (S)-Hydroxyhexanoyl-CoA <-> H+ + NADH + 3-Oxohexanoyl-CoA  (cytosol)
   Genes: NC_010628_1_4313348_4312551

7. Butanoyl-CoA:acetate CoA-transferase (rxn00875_c0), EC 2.8.3.1, 2.8.3.8
   Acetate + Butyryl-CoA <-> Acetyl-CoA + Butyrate  (cytosol)
   Genes: NC_010628_1_6325786_6324740

8. 3-hydroxy-5-oxohexanoyl-CoA:acetate CoA-transferase (rxn07623_c0), EC 2.8.3.1, 2.8.3.8
   H+ + Acetyl-CoA + 3-Hydroxy-5-oxohexanoate <-> Acetate + 3-Hydroxy-5-oxohexanoyl-CoA  (cytosol)
   Genes: NC_010628_1_6325786_6324740

9. Acyl-CoA:acetate CoA-transferase (rxn05833_c0), EC 2.8.3.1, 2.8.3.8
   Acetate + Acyl-CoA -> H+ + Acetyl-CoA + Alkanate  (cytosol)
   Genes: NC_010628_1_6325786_6324740

10. Acetyl-CoA:hexanoate-CoA transferase (rxn08733_c0), EC 2.8.3.1, 2.8.3.8
   Acetyl-CoA + Hexanoate <-> Acetate + Hexanoyl-CoA  (cytosol)
   Genes: NC_010628_1_6325786_6324740

11. (S)-3-Hydroxyhexadecanoyl-CoA:NAD+ oxidoreductase (rxn03239_c0), EC 1.1.1.35
   NAD + (S)-3-Hydroxyhexadecanoyl-CoA <-> H+ + NADH + 3-Oxopalmitoyl-CoA  (cytosol)
   Genes: NC_010628_1_4313348_4312551

12. (S)-3-Hydroxydodecanoyl-CoA:NAD+ oxidoreductase (rxn03242_c0), EC 1.1.1.35
   NAD + (S)-3-Hydroxydodecanoyl-CoA <-> H+ + NADH + 3-Oxododecanoyl-CoA  (cytosol)
   Genes: NC_010628_1_4313348_4312551

13. (S)-Hydroxydecanoyl-CoA:NAD+ oxidoreductase (rxn03244_c0), EC 1.1.1.35
   NAD + (S)-Hydroxydecanoyl-CoA <-> H+ + NADH + 3-Oxodecanoyl-CoA  (cytosol)
   Genes: NC_010628_1_4313348_4312551

14. (S)-Hydroxyoctanoyl-CoA:NAD+ oxidoreductase (rxn03246_c0), EC 1.1.1.35
   NAD + (S)-Hydroxyoctanoyl-CoA <-> H+ + NADH + 3-Oxooctanoyl-CoA  (cytosol)
   Genes: NC_010628_1_4313348_4312551

15. 3alpha,7alpha,24-trihydroxy-5beta-cholestanoyl-CoA:NAD+ oxidoreductase (rxn03287_c0), EC 1.1.1.35
   NAD + 3alpha,7alpha,24-Trihydroxy-5beta-cholestanoyl-CoA <-> H+ + NADH + 3alpha,7alpha-Dihydroxy-5beta-24-oxocholestanoyl-CoA  (cytosol)
   Genes: NC_010628_1_4313348_4312551

16. 3alpha,7alpha,12alpha,24-tetrahydroxy-5beta-cholestanoyl-CoA:NAD+ oxidoreductase (rxn03289_c0), EC 1.1.1.35
   NAD + 3alpha,7alpha,12alpha,24-Tetrahydroxy-5beta-cholestanoyl-CoA <-> H+ + NADH + 3alpha,7alpha,12alpha-Trihydroxy-5beta-24-oxocholestanoyl-CoA  (cytosol)
   Genes: NC_010628_1_4313348_4312551

17. 3alpha,7alpha,12alpha,24-tetrahydroxy-5beta-cholestanoyl-CoA:NAD+ oxidoreductase (rxn15495_c0), EC 1.1.1.35
   NAD + (24R,25R)-3alpha,7alpha,12alpha,24-Tetrahydroxy-5beta-cholestan-26- oyl-CoA <-> H+ + NADH + 3alpha,7alpha,12alpha-Trihydroxy-5beta-24-oxocholestanoyl-CoA  (cytosol)
   Genes: NC_010628_1_4313348_4312551

18. (3S)-3-Hydroxyacyl-CoA:NAD+ oxidoreductase (rxn03860_c0), EC 1.1.1.35
   NAD + (Hydroxymethylphenyl)succinyl-CoA <-> H+ + NADH + Benzoylsuccinyl-CoA  (cytosol)
   Genes: NC_010628_1_4313348_4312551

19. (S)-3-hydroxyacyl-CoA:NAD+ oxidoreductase (rxn04750_c0), EC 1.1.1.35
   H+ + NADH + 3-Oxoadipyl-CoA -> NAD + (3S)-3-Hydroxyadipyl-CoA  (cytosol)
   Genes: NC_010628_1_4313348_4312551

20. (3S)-3-Hydroxyacyl-CoA:NAD+ oxidoreductase (rxn06037_c0), EC 1.1.1.35
   NAD + (S)-3-Hydroxyacyl-CoA <-> H+ + NADH + 3-Oxoacyl-CoA  (cytosol)
   Genes: NC_010628_1_4313348_4312551

21. (S)-3-Hydroxytetradecanoyl-CoA:NAD+ oxidoreductase (rxn06777_c0), EC 1.1.1.35
   H+ + NADH + 3-Oxotetradecanoyl-CoA -> NAD + (S)-3-Hydroxytetradecanoyl-CoA  (cytosol)
   Genes: NC_010628_1_4313348_4312551

22. rxn07680 (rxn07680_c0), EC 1.1.1.35
   NAD + 3-Hydroxy-OPC8-CoA <-> H+ + NADH + 3-Oxo-OPC8-CoA  (cytosol)
   Genes: NC_010628_1_4313348_4312551

23. rxn07684 (rxn07684_c0), EC 1.1.1.35
   NAD + 3-Hydroxy-OPC6-CoA <-> H+ + NADH + 3-Oxo-OPC6-CoA  (cytosol)
   Genes: NC_010628_1_4313348_4312551

24. rxn07688 (rxn07688_c0), EC 1.1.1.35
   NAD + 3-Hydroxy-OPC4-CoA <-> H+ + NADH + 3-Oxo-OPC4-CoA  (cytosol)
   Genes: NC_010628_1_4313348_4312551

25. 3-hydroxy-5-methylhex-4-enoyl-CoA:NAD+ oxidoreductase (rxn07883_c0), EC 1.1.1.35
   NAD + 3-Hydroxy-5-methylhex-4-enoyl-CoA <-> H+ + NADH + 5-Methyl-3-oxo-4-hexenoyl-CoA  (cytosol)
   Genes: NC_010628_1_4313348_4312551

26. 3-hydroxyacyl-CoA dehydrogenase (3-oxooctadecanoyl-CoA) (rxn08700_c0), EC 1.1.1.35
   NAD + (S)-3-Hydroxyoctadecanoyl-CoA -> H+ + NADH + 3-Oxostearoyl-CoA  (cytosol)
   Genes: NC_010628_1_4313348_4312551

27. 3-Hydroxy-2-methylpropanoate:NAD+ oxidoreductase (rxn15510_c0), EC 1.1.1.35
   NAD + (2R)-3-hydroxy-2-methylpropanoate <-> H+ + NADH + (2S)-2-methyl-3-oxopropanoate  (cytosol)
   Genes: NC_010628_1_4313348_4312551

28. Butyryl-CoA dehydrogenase (Etf complex) (rxn90001_c0), EC 1.3.1.109
   2 NADH + Crotonyl-CoA + 2 Oxidizedferredoxin -> 2 NAD + Butyryl-CoA + 2 Reducedferredoxin  (cytosol)
   Genes: NC_010628_1_4312055_4310946

Genes: NC_010628_1_6325786_6324740, NC_010628_1_4313348_4312551, NC_010628_1_4312055_4310946